# Cationic antimicrobial peptide (CAMP) resistance - Lactobacillus sp. IBH004
KEGG pathway lach01503
Organism: Lactobacillus sp. IBH004 (Prokaryotes > Bacteria > Bacilli > Lactobacillus)
Projected from a reference pathway through KEGG orthologs, so not all of it need apply to this organism.
Only part of this genome's gene assignments is listed here.
Class: Human Diseases > Drug resistance: antimicrobial

[Interactions and regulation (reference wiring, genes placed by orthology)]
- dltC binds D-Alanine.

[Genes]
- dltA (LDX54_02070): D-alanine--poly(phosphoribitol) ligase subunit 1 [K03367; EC 6.1.1.13]
- dltD (LDX54_02085): D-alanine transfer protein [K03740]
- dltC (LDX54_02080): D-alanine--poly(phosphoribitol) ligase subunit 2 [K14188; EC 6.1.1.13]
